A KEGG organism pathway
Organism: Methanomicrobium antiquum (Prokaryotes > Archaea > Methanobacteriota > Methanomicrobium)
Projected from a reference pathway through KEGG orthologs, so not all of it need apply to this organism.

Reaction sequence 1
1) Pyruvate => (S)-2-Acetolactate. (S)-2-Acetolactate + CO2 <=> 2 Pyruvate (R00226, EC 2.2.1.6). Catalysed by acetolactate synthase I/II/III large subunit: L1994_04530, ilvB (L1994_09930); acetolactate synthase I/III small subunit: ilvN (L1994_09935).
2) (S)-2-Acetolactate <=> 3-Hydroxy-3-methyl-2-oxobutanoic acid (R05071, EC 1.1.1.86). Catalysed by ketol-acid reductoisomerase: ilvC (L1994_09915).
3) 3-Hydroxy-3-methyl-2-oxobutanoic acid => (R)-2,3-Dihydroxy-3-methylbutanoate. (R)-2,3-Dihydroxy-3-methylbutanoate + NADP+ <=> 3-Hydroxy-3-methyl-2-oxobutanoic acid + NADPH + H+ (R04440, EC 1.1.1.86). Catalysed by ketol-acid reductoisomerase: ilvC.
- Alternative to steps 2-3: (S)-2-Acetolactate => (R)-2,3-Dihydroxy-3-methylbutanoate. (R)-2,3-Dihydroxy-3-methylbutanoate + NADP+ <=> (S)-2-Acetolactate + NADPH + H+ (R04439, EC 1.1.1.86). Catalysed by ketol-acid reductoisomerase: ilvC.
4) (R)-2,3-Dihydroxy-3-methylbutanoate => 3-Methyl-2-oxobutanoic acid. (R)-2,3-Dihydroxy-3-methylbutanoate <=> 3-Methyl-2-oxobutanoic acid + H2O (R04441, EC 4.2.1.9). Catalysed by dihydroxy-acid dehydratase: ilvD (L1994_10055).
5) 3-Methyl-2-oxobutanoic acid <=> L-Valine. L-Valine + 2-Oxoglutarate <=> 3-Methyl-2-oxobutanoic acid + L-Glutamate (R01214, EC 2.6.1.42). Catalysed by branched-chain amino acid aminotransferase: ilvE (L1994_05900).
6) New starting compound: 2-Oxobutanoate => (S)-2-Aceto-2-hydroxybutanoate. Pyruvate + 2-Oxobutanoate <=> (S)-2-Aceto-2-hydroxybutanoate + CO2 (R08648, EC 2.2.1.6). Catalysed by acetolactate synthase I/II/III large subunit: L1994_04530, ilvB; acetolactate synthase I/III small subunit: ilvN.
7) (S)-2-Aceto-2-hydroxybutanoate <=> (R)-3-Hydroxy-3-methyl-2-oxopentanoate (R05069, EC 1.1.1.86). Catalysed by ketol-acid reductoisomerase: ilvC.
8) (R)-3-Hydroxy-3-methyl-2-oxopentanoate => (R)-2,3-Dihydroxy-3-methylpentanoate. (R)-2,3-Dihydroxy-3-methylpentanoate + NADP+ <=> (R)-3-Hydroxy-3-methyl-2-oxopentanoate + NADPH + H+ (R05068, EC 1.1.1.86). Catalysed by ketol-acid reductoisomerase: ilvC.
9) (R)-2,3-Dihydroxy-3-methylpentanoate => (S)-3-Methyl-2-oxopentanoic acid. (R)-2,3-Dihydroxy-3-methylpentanoate <=> (S)-3-Methyl-2-oxopentanoic acid + H2O (R05070, EC 4.2.1.9). Catalysed by dihydroxy-acid dehydratase: ilvD.
10) (S)-3-Methyl-2-oxopentanoic acid <=> L-Isoleucine. L-Isoleucine + 2-Oxoglutarate <=> (S)-3-Methyl-2-oxopentanoic acid + L-Glutamate (R02199, EC 2.6.1.42). Catalysed by branched-chain amino acid aminotransferase: ilvE.

Reaction sequence 2
1) L-Aspartate => 4-Phospho-L-aspartate. ATP + L-Aspartate <=> ADP + 4-Phospho-L-aspartate (R00480, EC 2.7.2.4). Catalysed by aspartate kinase: L1994_00370.
2) 4-Phospho-L-aspartate => L-Aspartate 4-semialdehyde. L-Aspartate 4-semialdehyde + Orthophosphate + NADP+ <=> 4-Phospho-L-aspartate + NADPH + H+ (R02291, EC 1.2.1.11). Catalysed by aspartate-semialdehyde dehydrogenase: asd (L1994_05405).
3) L-Aspartate 4-semialdehyde => (2S,4S)-4-Hydroxy-2,3,4,5-tetrahydrodipicolinate. L-Aspartate 4-semialdehyde + Pyruvate <=> (2S,4S)-4-Hydroxy-2,3,4,5-tetrahydrodipicolinate + H2O (R10147, EC 4.3.3.7). Catalysed by 4-hydroxy-tetrahydrodipicolinate synthase: dapA (L1994_05420).
4) (2S,4S)-4-Hydroxy-2,3,4,5-tetrahydrodipicolinate => 2,3,4,5-Tetrahydrodipicolinate. 2,3,4,5-Tetrahydrodipicolinate + NAD+ + H2O <=> (2S,4S)-4-Hydroxy-2,3,4,5-tetrahydrodipicolinate + NADH + H+ (R04198, EC 1.17.1.8). Catalysed by 4-hydroxy-tetrahydrodipicolinate reductase: dapB (L1994_05415). Alternatively: 2,3,4,5-Tetrahydrodipicolinate + NADP+ + H2O <=> (2S,4S)-4-Hydroxy-2,3,4,5-tetrahydrodipicolinate + NADPH + H+ (R04199, EC 1.17.1.8). Catalysed by 4-hydroxy-tetrahydrodipicolinate reductase: dapB.
5) 2,3,4,5-Tetrahydrodipicolinate => LL-2,6-Diaminoheptanedioate. LL-2,6-Diaminoheptanedioate + 2-Oxoglutarate <=> 2,3,4,5-Tetrahydrodipicolinate + L-Glutamate + H2O (R07613, EC 2.6.1.83). Catalysed by LL-diaminopimelate aminotransferase: L1994_08055.
6) LL-2,6-Diaminoheptanedioate <=> meso-2,6-Diaminoheptanedioate (R02735, EC 5.1.1.7). Catalysed by diaminopimelate epimerase: dapF (L1994_06795).
7) meso-2,6-Diaminoheptanedioate => L-Lysine. meso-2,6-Diaminoheptanedioate <=> L-Lysine + CO2 (R00451, EC 4.1.1.20). Catalysed by diaminopimelate decarboxylase: lysA (L1994_08050).

Reaction sequence 3
1) Chorismate => Anthranilate. Chorismate + Ammonia <=> Anthranilate + Pyruvate + H2O (R00985, EC 4.1.3.27). Catalysed by anthranilate synthase component I: L1994_03455; anthranilate synthase component II: L1994_03450. Alternatively: Chorismate + L-Glutamine <=> Anthranilate + Pyruvate + L-Glutamate (R00986, EC 4.1.3.27). Catalysed by anthranilate synthase component I: L1994_03455; anthranilate synthase component II: L1994_03450.
2) Anthranilate => N-(5-Phospho-D-ribosyl)anthranilate. N-(5-Phospho-D-ribosyl)anthranilate + Diphosphate <=> Anthranilate + 5-Phospho-alpha-D-ribose 1-diphosphate (R01073, EC 2.4.2.18). Catalysed by anthranilate phosphoribosyltransferase: trpD (L1994_03445).
3) N-(5-Phospho-D-ribosyl)anthranilate <=> 1-(2-Carboxyphenylamino)-1-deoxy-D-ribulose 5-phosphate (R03509, EC 5.3.1.24). Catalysed by phosphoribosylanthranilate isomerase: L1994_03435, L1994_04875.
4) 1-(2-Carboxyphenylamino)-1-deoxy-D-ribulose 5-phosphate => Indoleglycerol phosphate. 1-(2-Carboxyphenylamino)-1-deoxy-D-ribulose 5-phosphate <=> Indoleglycerol phosphate + CO2 + H2O (R03508, EC 4.1.1.48). Catalysed by indole-3-glycerol phosphate synthase: L1994_03440.
5) Indoleglycerol phosphate => L-Tryptophan. L-Serine + Indoleglycerol phosphate <=> L-Tryptophan + D-Glyceraldehyde 3-phosphate + H2O (R02722, EC 4.2.1.20). Catalysed by tryptophan synthase alpha chain: trpA (L1994_03425); tryptophan synthase beta chain: trpB (L1994_03430).

Reaction sequence 4
1) L-Glutamate => N-Acetyl-L-glutamate. Acetyl-CoA + L-Glutamate <=> CoA + N-Acetyl-L-glutamate (R00259, EC 2.3.1.1). Catalysed by glutamate N-acetyltransferase / amino-acid N-acetyltransferase: argJ (L1994_00235).
2) N-Acetyl-L-glutamate => N-Acetyl-L-glutamate 5-phosphate. ATP + N-Acetyl-L-glutamate <=> ADP + N-Acetyl-L-glutamate 5-phosphate (R02649, EC 2.7.2.8). Catalysed by acetylglutamate kinase: argB (L1994_00240).
3) N-Acetyl-L-glutamate 5-phosphate => N-Acetyl-L-glutamate 5-semialdehyde. N-Acetyl-L-glutamate 5-semialdehyde + Orthophosphate + NADP+ <=> N-Acetyl-L-glutamate 5-phosphate + NADPH + H+ (R03443, EC 1.2.1.38). Catalysed by N-acetyl-gamma-glutamyl-phosphate reductase: argC (L1994_00225).
4) N-Acetyl-L-glutamate 5-semialdehyde => N-Acetylornithine. N-Acetylornithine + 2-Oxoglutarate <=> N-Acetyl-L-glutamate 5-semialdehyde + L-Glutamate (R02283, EC 2.6.1.11). Catalysed by acetylornithine/N-succinyldiaminopimelate aminotransferase: L1994_01570.
5) N-Acetylornithine => L-Ornithine. N-Acetylornithine + L-Glutamate <=> L-Ornithine + N-Acetyl-L-glutamate (R02282, EC 2.3.1.35). Catalysed by glutamate N-acetyltransferase / amino-acid N-acetyltransferase: argJ.

Reaction sequence 5
1) Pyruvate => (R)-2-Methylmalate. Acetyl-CoA + Pyruvate + H2O <=> (R)-2-Methylmalate + CoA (R07399, EC 2.3.3.21). Catalysed by (R)-citramalate synthase: L1994_09925.
2) (R)-2-Methylmalate => 2-Methylmaleate. (R)-2-Methylmalate <=> 2-Methylmaleate + H2O (R03896, EC 4.2.1.35). Catalysed by 3-isopropylmalate/(R)-2-methylmalate dehydratase large subunit: L1994_09940; 3-isopropylmalate/(R)-2-methylmalate dehydratase small subunit: L1994_01080, L1994_09945.
3) 2-Methylmaleate => D-erythro-3-Methylmalate. 2-Methylmaleate + H2O <=> D-erythro-3-Methylmalate (R03898, EC 4.2.1.35). Catalysed by 3-isopropylmalate/(R)-2-methylmalate dehydratase large subunit: L1994_09940; 3-isopropylmalate/(R)-2-methylmalate dehydratase small subunit: L1994_01080, L1994_09945.
4) D-erythro-3-Methylmalate => 2-Oxobutanoate. 2-Oxobutanoate + CO2 + NADH + H+ <=> D-erythro-3-Methylmalate + NAD+ (R00994, EC 1.1.1.85). Catalysed by 3-isopropylmalate dehydrogenase: L1994_09950.

Reaction sequence 6
1) D-Fructose 6-phosphate <=> D-arabino-Hex-3-ulose 6-phosphate. D-arabino-Hex-3-ulose 6-phosphate <=> D-Fructose 6-phosphate (R05339, EC 5.3.1.27). Catalysed by 6-phospho-3-hexuloisomerase: hxlB (L1994_04215), hxlB (L1994_10205); 3-hexulose-6-phosphate synthase / 6-phospho-3-hexuloisomerase: L1994_08160.
2) D-arabino-Hex-3-ulose 6-phosphate <=> D-Ribulose 5-phosphate. D-Ribulose 5-phosphate + Formaldehyde <=> D-arabino-Hex-3-ulose 6-phosphate (R05338, EC 4.1.2.43). Catalysed by bifunctional enzyme Fae/Hps: L1994_03250; 3-hexulose-6-phosphate synthase / 6-phospho-3-hexuloisomerase: L1994_08160.
3) D-Ribulose 5-phosphate <=> D-Ribose 5-phosphate. D-Ribose 5-phosphate <=> D-Ribulose 5-phosphate (R01056, EC 5.3.1.6). Catalysed by ribose 5-phosphate isomerase A: rpiA (L1994_07790).

Reaction sequence 7
1) Carbamoyl phosphate + L-Ornithine => L-Citrulline. Carbamoyl phosphate + L-Ornithine <=> Orthophosphate + L-Citrulline (R01398, EC 2.1.3.3). Catalysed by ornithine carbamoyltransferase: argF (L1994_06205).
2) L-Citrulline + L-Aspartate => N-(L-Arginino)succinate. ATP + L-Citrulline + L-Aspartate <=> AMP + Diphosphate + N-(L-Arginino)succinate (R01954, EC 6.3.4.5). Catalysed by argininosuccinate synthase: L1994_04240.
3) N-(L-Arginino)succinate => L-Arginine + Fumarate. N-(L-Arginino)succinate <=> Fumarate + L-Arginine (R01086, EC 4.3.2.1). Catalysed by argininosuccinate lyase: argH (L1994_02465).

Reaction sequence 8
1) L-Serine => O-Acetyl-L-serine. L-Serine + Acetyl-CoA <=> O-Acetyl-L-serine + CoA (R00586, EC 2.3.1.30). Catalysed by serine O-acetyltransferase: cysE (L1994_02175).
2) O-Acetyl-L-serine + Hydrogen sulfide => L-Cysteine. O-Acetyl-L-serine + Hydrogen sulfide <=> L-Cysteine + Acetate (R00897, EC 2.5.1.47). Catalysed by cysteine synthase: cysK (L1994_02180).

Reaction sequence 9 (genes listed for only part of it)
1) L-Aspartate => 4-Phospho-L-aspartate. Reaction R00480 (L1994_00370), as in step 1 of reaction sequence 2.
2) 4-Phospho-L-aspartate => L-Aspartate 4-semialdehyde. Reaction R02291 (asd), as in step 2 of reaction sequence 2.
3) L-Aspartate 4-semialdehyde => (2S,4S)-4-Hydroxy-2,3,4,5-tetrahydrodipicolinate. Reaction R10147 (dapA), as in step 3 of reaction sequence 2.
4) (2S,4S)-4-Hydroxy-2,3,4,5-tetrahydrodipicolinate => 2,3,4,5-Tetrahydrodipicolinate. Reaction R04198 (dapB), as in step 4 of reaction sequence 2. Alternatively: Reaction R04199 (dapB), as in step 4 of reaction sequence 2.
5) 2,3,4,5-Tetrahydrodipicolinate => N-Succinyl-2-L-amino-6-oxoheptanedioate. Reaction R04365. No gene is listed for this step.
6) N-Succinyl-2-L-amino-6-oxoheptanedioate => N-Succinyl-LL-2,6-diaminoheptanedioate. N-Succinyl-LL-2,6-diaminoheptanedioate + 2-Oxoglutarate <=> N-Succinyl-2-L-amino-6-oxoheptanedioate + L-Glutamate (R04475, EC 2.6.1.17). Catalysed by acetylornithine/N-succinyldiaminopimelate aminotransferase: L1994_01570.
7) N-Succinyl-LL-2,6-diaminoheptanedioate => LL-2,6-Diaminoheptanedioate. N-Succinyl-LL-2,6-diaminoheptanedioate + H2O <=> Succinate + LL-2,6-Diaminoheptanedioate (R02734, EC 3.5.1.18). Catalysed by succinyl-diaminopimelate desuccinylase: L1994_05465.
8) LL-2,6-Diaminoheptanedioate => meso-2,6-Diaminoheptanedioate. Reaction R02735 (dapF), as in step 6 of reaction sequence 2.
9) meso-2,6-Diaminoheptanedioate => L-Lysine. Reaction R00451 (lysA), as in step 7 of reaction sequence 2.

Reaction sequence 10 (genes listed for only part of it)
1) 5-Phospho-alpha-D-ribose 1-diphosphate => 1-(5-Phospho-D-ribosyl)-ATP. 1-(5-Phospho-D-ribosyl)-ATP + Diphosphate <=> ATP + 5-Phospho-alpha-D-ribose 1-diphosphate (R01071, EC 2.4.2.17). Catalysed by ATP phosphoribosyltransferase: hisG (L1994_02545).
2) 1-(5-Phospho-D-ribosyl)-ATP => Phosphoribosyl-AMP. 1-(5-Phospho-D-ribosyl)-ATP + H2O <=> Phosphoribosyl-AMP + Diphosphate (R04035, EC 3.6.1.31). Catalysed by phosphoribosyl-ATP pyrophosphohydrolase: hisE (L1994_01875).
3) Phosphoribosyl-AMP => 5-(5-Phospho-D-ribosylaminoformimino)-1-(5-phosphoribosyl)-imidazole-4-carboxamide. Phosphoribosyl-AMP + H2O <=> 5-(5-Phospho-D-ribosylaminoformimino)-1-(5-phosphoribosyl)-imidazole-4-carboxamide (R04037, EC 3.5.4.19). Catalysed by phosphoribosyl-AMP cyclohydrolase: hisI (L1994_04830).
4) 5-(5-Phospho-D-ribosylaminoformimino)-1-(5-phosphoribosyl)-imidazole-4-carboxamide <=> N-(5'-Phospho-D-1'-ribulosylformimino)-5-amino-1-(5''-phospho-D-ribosyl)-4-imidazolecarboxamide (R04640, EC 5.3.1.16). Catalysed by phosphoribosylformimino-5-aminoimidazole carboxamide ribotide isomerase: L1994_01840, hisA (L1994_02550).
5) N-(5'-Phospho-D-1'-ribulosylformimino)-5-amino-1-(5''-phospho-D-ribosyl)-4-imidazolecarboxamide => D-erythro-1-(Imidazol-4-yl)glycerol 3-phosphate. N-(5'-Phospho-D-1'-ribulosylformimino)-5-amino-1-(5''-phospho-D-ribosyl)-4-imidazolecarboxamide + L-Glutamine <=> D-erythro-1-(Imidazol-4-yl)glycerol 3-phosphate + 1-(5'-Phosphoribosyl)-5-amino-4-imidazolecarboxamide + L-Glutamate (R04558, EC 4.3.2.10). Catalysed by imidazole glycerol-phosphate synthase subunit HisF: hisF (L1994_00035); imidazole glycerol-phosphate synthase subunit HisH: hisH (L1994_03820).
6) D-erythro-1-(Imidazol-4-yl)glycerol 3-phosphate => 3-(Imidazol-4-yl)-2-oxopropyl phosphate. D-erythro-1-(Imidazol-4-yl)glycerol 3-phosphate <=> 3-(Imidazol-4-yl)-2-oxopropyl phosphate + H2O (R03457, EC 4.2.1.19). Catalysed by imidazoleglycerol-phosphate dehydratase: hisB (L1994_02555).
7) 3-(Imidazol-4-yl)-2-oxopropyl phosphate => L-Histidinol phosphate. L-Histidinol phosphate + 2-Oxoglutarate <=> 3-(Imidazol-4-yl)-2-oxopropyl phosphate + L-Glutamate (R03243, EC 2.6.1.9). Catalysed by histidinol-phosphate aminotransferase: hisC (L1994_01575).
8) L-Histidinol phosphate => L-Histidinol. Reaction R03013. No gene is listed for this step.
9) L-Histidinol => L-Histidinal. L-Histidinol + NAD+ <=> L-Histidinal + NADH + H+ (R03012, EC 1.1.1.23). Catalysed by histidinol dehydrogenase: hisD (L1994_01505).
10) L-Histidinal => L-Histidine. L-Histidinal + H2O + NAD+ <=> L-Histidine + NADH + H+ (R01163, EC 1.1.1.23). Catalysed by histidinol dehydrogenase: hisD.

Reaction sequence 11 (genes listed for only part of it)
1) Glycerone phosphate <=> D-Glyceraldehyde 3-phosphate. D-Glyceraldehyde 3-phosphate <=> Glycerone phosphate (R01015, EC 5.3.1.1). Catalysed by triosephosphate isomerase (TIM): tpiA (L1994_07235).
2) D-Glyceraldehyde 3-phosphate <=> 3-Phospho-D-glyceroyl phosphate. D-Glyceraldehyde 3-phosphate + Orthophosphate + NAD+ <=> 3-Phospho-D-glyceroyl phosphate + NADH + H+ (R01061, EC 1.2.1.59). Catalysed by glyceraldehyde-3-phosphate dehydrogenase (NAD(P)+) (phosphorylating): L1994_10875. Alternatively: D-Glyceraldehyde 3-phosphate + Orthophosphate + NADP+ <=> 3-Phospho-D-glyceroyl phosphate + NADPH + H+ (R01063, EC 1.2.1.59). Catalysed by glyceraldehyde-3-phosphate dehydrogenase (NAD(P)+) (phosphorylating): L1994_10875.
3) 3-Phospho-D-glyceroyl phosphate <=> 3-Phospho-D-glycerate. ATP + 3-Phospho-D-glycerate <=> ADP + 3-Phospho-D-glyceroyl phosphate (R01512, EC 2.7.2.3). Catalysed by phosphoglycerate kinase: L1994_09495.
4) 3-Phospho-D-glycerate <=> 2-Phospho-D-glycerate. 2-Phospho-D-glycerate <=> 3-Phospho-D-glycerate (R01518, EC 5.4.2.11, 5.4.2.12). Catalysed by 2,3-bisphosphoglycerate-dependent phosphoglycerate mutase: gpmA (L1994_11575); 2,3-bisphosphoglycerate-independent phosphoglycerate mutase: L1994_10960.
5) 2-Phospho-D-glycerate <=> Phosphoenolpyruvate. 2-Phospho-D-glycerate <=> Phosphoenolpyruvate + H2O (R00658, EC 4.2.1.11). Catalysed by enolase 1/2/3: eno (L1994_08220).
6) Phosphoenolpyruvate => Pyruvate. Reaction R00200. No gene is listed for this step.

Reaction sequence 12 (genes listed for only part of it)
1) L-Aspartate => 4-Phospho-L-aspartate. Reaction R00480 (L1994_00370), as in step 1 of reaction sequence 2.
2) 4-Phospho-L-aspartate => L-Aspartate 4-semialdehyde. Reaction R02291 (asd), as in step 2 of reaction sequence 2.
3) L-Aspartate 4-semialdehyde => L-Homoserine. L-Homoserine + NAD+ <=> L-Aspartate 4-semialdehyde + NADH + H+ (R01773, EC 1.1.1.3). Catalysed by homoserine dehydrogenase: L1994_06340. Alternatively: L-Homoserine + NADP+ <=> L-Aspartate 4-semialdehyde + NADPH + H+ (R01775, EC 1.1.1.3). Catalysed by homoserine dehydrogenase: L1994_06340.
4) L-Homoserine => O-Succinyl-L-homoserine. Succinyl-CoA + L-Homoserine <=> CoA + O-Succinyl-L-homoserine (R01777, EC 2.3.1.46). Catalysed by homoserine O-acetyltransferase/O-succinyltransferase: L1994_02095.
5) O-Succinyl-L-homoserine => L-Cystathionine. Reaction R03260. No gene is listed for this step.
6) From the product of step 3: L-Homoserine => O-Phospho-L-homoserine. Reaction R01771. No gene is listed for this step.
7) O-Phospho-L-homoserine => L-Cystathionine. Reaction R13363. No gene is listed for this step.
8) L-Cystathionine => L-Homocysteine. Reaction R01286. No gene is listed for this step.
9) L-Homocysteine => L-Methionine. 5-Methyltetrahydropteroyltri-L-glutamate + L-Homocysteine <=> Tetrahydropteroyltri-L-glutamate + L-Methionine (R04405, EC 2.1.1.14). Catalysed by 5-methyltetrahydropteroyltriglutamate--homocysteine methyltransferase: L1994_06830.

Reaction sequence 13
1) Chorismate <=> Prephenate (R01715, EC 5.4.99.5). Catalysed by chorismate mutase: L1994_00250; chorismate mutase / prephenate dehydratase: L1994_00970; chorismate mutase / prephenate dehydrogenase: L1994_00975.
2) Prephenate => Phenylpyruvate. Prephenate <=> Phenylpyruvate + H2O + CO2 (R01373, EC 4.2.1.51). Catalysed by chorismate mutase / prephenate dehydratase: L1994_00970.
3) Phenylpyruvate => L-Phenylalanine. L-Phenylalanine + 2-Oxoglutarate <=> Phenylpyruvate + L-Glutamate (R00694, EC 2.6.1.1, 2.6.1.9). Catalysed by aspartate aminotransferase: L1994_04220, L1994_09355; histidinol-phosphate aminotransferase: hisC.

Reaction sequence 14
1) Chorismate => Prephenate. Reaction R01715 (L1994_00250, L1994_00970, L1994_00975), as in step 1 of reaction sequence 13.
2) Prephenate => 3-(4-Hydroxyphenyl)pyruvate. Prephenate + NAD+ <=> 3-(4-Hydroxyphenyl)pyruvate + CO2 + NADH + H+ (R01728, EC 1.3.1.12). Catalysed by chorismate mutase / prephenate dehydrogenase: L1994_00975.
3) 3-(4-Hydroxyphenyl)pyruvate => L-Tyrosine. L-Tyrosine + 2-Oxoglutarate <=> 3-(4-Hydroxyphenyl)pyruvate + L-Glutamate (R00734, EC 2.6.1.1, 2.6.1.9). Catalysed by aspartate aminotransferase: L1994_04220, L1994_09355; histidinol-phosphate aminotransferase: hisC.

Further reactions
- 3-Dehydroquinate => 3-Dehydroshikimate. 3-Dehydroquinate <=> 3-Dehydroshikimate + H2O (R03084, EC 4.2.1.10). Catalysed by 3-dehydroquinate dehydratase I: L1994_05080.
- Shikimate 3-phosphate => 5-O-(1-Carboxyvinyl)-3-phosphoshikimate. Phosphoenolpyruvate + Shikimate 3-phosphate <=> Orthophosphate + 5-O-(1-Carboxyvinyl)-3-phosphoshikimate (R03460, EC 2.5.1.19). Catalysed by 3-phosphoshikimate 1-carboxyvinyltransferase: aroA (L1994_00965).
- 5-O-(1-Carboxyvinyl)-3-phosphoshikimate => Chorismate. 5-O-(1-Carboxyvinyl)-3-phosphoshikimate <=> Chorismate + Orthophosphate (R01714, EC 4.2.3.5). Catalysed by chorismate synthase: L1994_00955.
- L-Methionine => S-Adenosyl-L-methionine. Orthophosphate + Diphosphate + S-Adenosyl-L-methionine <=> ATP + L-Methionine + H2O (R00177, EC 2.5.1.6). Catalysed by S-adenosylmethionine synthetase: L1994_02540.
- 2-Oxoglutarate + Acetyl-CoA => (R)-2-Hydroxybutane-1,2,4-tricarboxylate. Acetyl-CoA + H2O + 2-Oxoglutarate <=> (R)-2-Hydroxybutane-1,2,4-tricarboxylate + CoA (R00271, EC 2.3.3.14). Catalysed by methanogen homocitrate synthase: L1994_01090.
- (R)-2-Hydroxybutane-1,2,4-tricarboxylate => (Z)-But-1-ene-1,2,4-tricarboxylate. (R)-2-Hydroxybutane-1,2,4-tricarboxylate <=> (Z)-But-1-ene-1,2,4-tricarboxylate + H2O (R03444, EC 4.2.1.114). Catalysed by methanogen homoaconitase large subunit: L1994_01085.
- (Z)-But-1-ene-1,2,4-tricarboxylate => Homoisocitrate. Homoisocitrate <=> (Z)-But-1-ene-1,2,4-tricarboxylate + H2O (R04371, EC 4.2.1.114). Catalysed by methanogen homoaconitase large subunit: L1994_01085.
- (R)-2-Hydroxybutane-1,2,4-tricarboxylate <=> Homoisocitrate (R09720, EC 4.2.1.114). Catalysed by methanogen homoaconitase large subunit: L1994_01085.
- Homoisocitrate => 2-Oxoadipate. Homoisocitrate + NAD+ <=> 2-Oxoadipate + CO2 + NADH + H+ (R01934, EC 1.1.1.87). Catalysed by methanogen homoisocitrate dehydrogenase: L1994_01070.
- D-Erythrose 4-phosphate + D-Fructose 6-phosphate <=> Sedoheptulose 7-phosphate + D-Glyceraldehyde 3-phosphate. Sedoheptulose 7-phosphate + D-Glyceraldehyde 3-phosphate <=> D-Erythrose 4-phosphate + D-Fructose 6-phosphate (R08575, EC 2.2.1.2). Catalysed by transaldolase: L1994_11725.
- O-Phospho-L-homoserine => L-Threonine. O-Phospho-L-homoserine + H2O <=> L-Threonine + Orthophosphate (R01466, EC 4.2.3.1). Catalysed by threonine synthase: thrC (L1994_00730).
- D-Fructose 1,6-bisphosphate <=> D-Glyceraldehyde 3-phosphate. D-Fructose 1,6-bisphosphate <=> Glycerone phosphate + D-Glyceraldehyde 3-phosphate (R01068, EC 4.1.2.13). Catalysed by fructose-bisphosphate aldolase / 6-deoxy-5-ketofructose 1-phosphate synthase: L1994_04885; fructose-bisphosphate aldolase / 2-amino-3,7-dideoxy-D-threo-hept-6-ulosonate synthase: L1994_00985, L1994_00990.
- 3-Phospho-D-glycerate <=> 3-Phosphonooxypyruvate. 3-Phospho-D-glycerate + NAD+ <=> 3-Phosphonooxypyruvate + NADH + H+ (R01513, EC 1.1.1.95). Catalysed by D-3-phosphoglycerate dehydrogenase / 2-oxoglutarate reductase: serA (L1994_09180).
- L-Arogenate => L-Phenylalanine. L-Arogenate <=> L-Phenylalanine + H2O + CO2 (R00691, EC 4.2.1.51). Catalysed by chorismate mutase / prephenate dehydratase: L1994_00970.
- D-Ribose 5-phosphate => 5-Phospho-alpha-D-ribose 1-diphosphate. ATP + D-Ribose 5-phosphate <=> AMP + 5-Phospho-alpha-D-ribose 1-diphosphate (R01049, EC 2.7.6.1). Catalysed by ribose-phosphate pyrophosphokinase: L1994_09880.
- Pyruvate => Oxaloacetate. ATP + Pyruvate + HCO3- <=> ADP + Orthophosphate + Oxaloacetate (R00344, EC 6.4.1.1). Catalysed by pyruvate carboxylase subunit A: L1994_04515; pyruvate carboxylase subunit B: L1994_04510.
- 3-Methyl-2-oxobutanoic acid => alpha-Isopropylmalate. alpha-Isopropylmalate + CoA <=> Acetyl-CoA + 3-Methyl-2-oxobutanoic acid + H2O (R01213, EC 2.3.3.13). Catalysed by 2-isopropylmalate synthase: L1994_09920.
- alpha-Isopropylmalate => (2R,3S)-3-Isopropylmalate. (2R,3S)-3-Isopropylmalate <=> alpha-Isopropylmalate (R10170, EC 4.2.1.33). Catalysed by 3-isopropylmalate/(R)-2-methylmalate dehydratase large subunit: L1994_09940; 3-isopropylmalate/(R)-2-methylmalate dehydratase small subunit: L1994_01080, L1994_09945.
- (2R,3S)-3-Isopropylmalate => 4-Methyl-2-oxopentanoate. (2R,3S)-3-Isopropylmalate + NAD+ <=> 4-Methyl-2-oxopentanoate + CO2 + NADH + H+ (R10052, EC 1.1.1.85). Catalysed by 3-isopropylmalate dehydrogenase: L1994_09950.
- L-Aspartate <=> Oxaloacetate. L-Aspartate + 2-Oxoglutarate <=> Oxaloacetate + L-Glutamate (R00355, EC 2.6.1.1). Catalysed by aspartate aminotransferase: L1994_04220, L1994_09355.
- L-Aspartate => L-Asparagine. ATP + L-Aspartate + L-Glutamine + H2O <=> AMP + Diphosphate + L-Asparagine + L-Glutamate (R00578, EC 6.3.5.4). Catalysed by asparagine synthase (glutamine-hydrolysing): asnB (L1994_10570).
- L-Glutamate => L-Glutamine. ATP + L-Glutamate + Ammonia <=> ADP + Orthophosphate + L-Glutamine (R00253, EC 6.3.1.2). Catalysed by glutamine synthetase: L1994_06100, glnA (L1994_06565).
- L-Glutamine => L-Glutamate. 2 L-Glutamate + NADP+ <=> L-Glutamine + 2-Oxoglutarate + NADPH + H+ (R00114, EC 1.4.1.13). Catalysed by glutamate synthase (NADPH) small chain: gltA (L1994_07270).
- Glycine <=> L-Serine. 5,10-Methylenetetrahydrofolate + Glycine + H2O <=> Tetrahydrofolate + L-Serine (R00945, EC 2.1.2.1). Catalysed by glycine hydroxymethyltransferase: L1994_07950.
- O-Phospho-L-serine => L-Cysteine. O-Phospho-L-serine + Hydrogen sulfide <=> L-Cysteine + Orthophosphate (R07274, EC 2.5.1.47). Catalysed by cysteine synthase: cysK.
- L-Histidinol => L-Histidine. L-Histidinol + 2 NAD+ + H2O <=> L-Histidine + 2 NADH + 2 H+ (R01158, EC 1.1.1.23). Catalysed by histidinol dehydrogenase: hisD.
- L-Leucine <=> 4-Methyl-2-oxopentanoate. L-Leucine + 2-Oxoglutarate <=> 4-Methyl-2-oxopentanoate + L-Glutamate (R01090, EC 2.6.1.42). Catalysed by branched-chain amino acid aminotransferase: ilvE.

The pathway described above: Biosynthesis of amino acids - Methanomicrobium antiquum
KEGG pathway manq01230
Class: Pathway map

Modules complete in this genome
- Lysine biosynthesis, DAP aminotransferase pathway, aspartate => lysine (M00527)
- Valine/isoleucine biosynthesis, pyruvate => valine / 2-oxobutanoate => isoleucine (M00019)
- Cysteine biosynthesis, serine => cysteine (M00021)
- Tryptophan biosynthesis, chorismate => tryptophan (M00023)
- Ornithine biosynthesis, glutamate => ornithine (M00028)
- PRPP biosynthesis, ribose-5P => PRPP (M00005)
- Isoleucine biosynthesis, pyruvate => 2-oxobutanoate (M00535)
- Pentose phosphate pathway, archaea, fructose-6P => ribose-5P (M00580)
- Leucine biosynthesis, 2-oxoisovalerate => 2-oxoisocaproate (M00432)
- Arginine biosynthesis, ornithine => arginine (M00844)
